Glycine, serine, alanine, and threonine metabolism in an organism or community that the file does not name
Subsystem of Aliivibrio_sp_A13_bc59_testmultiplegenomes (TheMEMOLab/SalmonMicrobialGenomeAtlas_SMGA), a genome-scale metabolic model of an organism or community that the file does not name. It holds 25 reactions and 34 genes.

1. Aminoacetone:Oxygen Oxidoreductase (Deaminating) (Flavin-Containing) (AACTOOR), EC 1.4.3.21, 1.4.3.4, 1.4.3.6
   ammonioacetone + Water + O2 → Hydrogen peroxide + methylglyoxal + Ammonium  (cytosol)
   Genes: Aliivibrio_sp._A13_bc59__testmultiplegenomes.RAST.CDS.3717

2. aspartate kinase, irreversible (ASPKi)
   L-aspartate + ATP → 4-Phospho-L-aspartate + ADP  (cytosol)
   Genes: Aliivibrio_sp._A13_bc59__testmultiplegenomes.RAST.CDS.3343 or (Aliivibrio_sp._A13_bc59__testmultiplegenomes.RAST.CDS.1837 or Aliivibrio_sp._A13_bc59__testmultiplegenomes.RAST.CDS.1970 or Aliivibrio_sp._A13_bc59__testmultiplegenomes.RAST.CDS.98 or Aliivibrio_sp._A13_bc59__testmultiplegenomes.RAST.CDS.2006 or Aliivibrio_sp._A13_bc59__testmultiplegenomes.RAST.CDS.1971)

3. aspartate-semialdehyde dehydrogenase (ASAD), EC 1.2.1.11
   L-Aspartate 4-semialdehyde + Nicotinamide adenine dinucleotide phosphate + hydrogenphosphate ⇌ 4-Phospho-L-aspartate + proton + Nicotinamide adenine dinucleotide phosphate - reduced  (cytosol)
   Genes: Aliivibrio_sp._A13_bc59__testmultiplegenomes.RAST.CDS.1435 or Aliivibrio_sp._A13_bc59__testmultiplegenomes.RAST.CDS.1379

4. choline dehydrogenase (CHOLD), EC 1.1.1, 1.1.1.1
   Choline + Nicotinamide adenine dinucleotide → betaine aldehyde + proton + Nicotinamide adenine dinucleotide - reduced  (cytosol)
   Genes: Aliivibrio_sp._A13_bc59__testmultiplegenomes.RAST.CDS.3384 or (Aliivibrio_sp._A13_bc59__testmultiplegenomes.RAST.CDS.686 or Aliivibrio_sp._A13_bc59__testmultiplegenomes.RAST.CDS.3245 or Aliivibrio_sp._A13_bc59__testmultiplegenomes.RAST.CDS.3242 or Aliivibrio_sp._A13_bc59__testmultiplegenomes.RAST.CDS.500 or Aliivibrio_sp._A13_bc59__testmultiplegenomes.RAST.CDS.773)

5. betaine-aldehyde dehydrogenase (BETALDHx), EC 1.2.1.8
   betaine aldehyde + Water + Nicotinamide adenine dinucleotide → glycine betaine + 2 proton + Nicotinamide adenine dinucleotide - reduced  (cytosol)
   Genes: Aliivibrio_sp._A13_bc59__testmultiplegenomes.RAST.CDS.3385

6. betaine-aldehyde dehydrogenase (BETALDHy), EC 1.2.1.8
   betaine aldehyde + Water + Nicotinamide adenine dinucleotide phosphate → glycine betaine + 2 proton + Nicotinamide adenine dinucleotide phosphate - reduced  (cytosol)
   Genes: Aliivibrio_sp._A13_bc59__testmultiplegenomes.RAST.CDS.3385

7. homoserine dehydrogenase (NADH) (HSDx)
   L-homoserine + Nicotinamide adenine dinucleotide ⇌ L-Aspartate 4-semialdehyde + proton + Nicotinamide adenine dinucleotide - reduced  (cytosol)
   Genes: Aliivibrio_sp._A13_bc59__testmultiplegenomes.RAST.CDS.2006 or Aliivibrio_sp._A13_bc59__testmultiplegenomes.RAST.CDS.1837

8. homoserine dehydrogenase (NADPH) (HSDy), EC 1.1.1.3
   L-homoserine + Nicotinamide adenine dinucleotide phosphate ⇌ L-Aspartate 4-semialdehyde + proton + Nicotinamide adenine dinucleotide phosphate - reduced  (cytosol)
   Genes: Aliivibrio_sp._A13_bc59__testmultiplegenomes.RAST.CDS.2006 or Aliivibrio_sp._A13_bc59__testmultiplegenomes.RAST.CDS.1837

9. homoserine kinase (HSK), EC 2.7.1.39
   ATP + L-homoserine → ADP + proton + O-phosphonato-L-homoserine(2-)  (cytosol)
   Genes: Aliivibrio_sp._A13_bc59__testmultiplegenomes.RAST.CDS.1836

10. Threonine Synthase (THRS), EC 4.2.3.1
   Water + O-phosphonato-L-homoserine(2-) → hydrogenphosphate + L-threonine  (cytosol)
   Genes: Aliivibrio_sp._A13_bc59__testmultiplegenomes.RAST.CDS.1835

11. Threonine aldolase (THRAi)
   L-threonine → Acetaldehyde + Glycine  (cytosol)
   Genes: Aliivibrio_sp._A13_bc59__testmultiplegenomes.RAST.CDS.4105

12. glycine-cleavage complex (GCCa), EC 1.4.4.2
   Glycine + proton + Lipoylprotein → S-Aminomethyldihydrolipoylprotein + Carbon dioxide  (cytosol)
   Genes: Aliivibrio_sp._A13_bc59__testmultiplegenomes.RAST.CDS.3772

13. glycine cleavage complex (GCCb), EC 2.1.2.10
   S-Aminomethyldihydrolipoylprotein + 5,6,7,8-Tetrahydrofolate → Dihydrolipolprotein + 5,10-Methylenetetrahydrofolate + Ammonium  (cytosol)
   Genes: Aliivibrio_sp._A13_bc59__testmultiplegenomes.RAST.CDS.3773 and Aliivibrio_sp._A13_bc59__testmultiplegenomes.RAST.CDS.3775

14. glycine-cleavage complex (GCCc), EC 1.8.1.4
   Dihydrolipolprotein + Nicotinamide adenine dinucleotide → proton + Lipoylprotein + Nicotinamide adenine dinucleotide - reduced  (cytosol)
   Genes: Aliivibrio_sp._A13_bc59__testmultiplegenomes.RAST.CDS.2045

15. glycine C-acetyltransferase (GLYAT), EC 2.3.1.29, 2.3.1.37
   Acetyl-CoA + Glycine ⇌ L-2-amino-3-oxobutanoic acid + Coenzyme A  (cytosol)
   Genes: Aliivibrio_sp._A13_bc59__testmultiplegenomes.RAST.CDS.4242

16. L-threonine dehydrogenase (THRD), EC 1.1.1.103
   Nicotinamide adenine dinucleotide + L-threonine → L-2-amino-3-oxobutanoic acid + proton + Nicotinamide adenine dinucleotide - reduced  (cytosol)
   Genes: Aliivibrio_sp._A13_bc59__testmultiplegenomes.RAST.CDS.4243

17. L-Threonine Deaminase (THRD_L), EC 4.3.1.19
   L-threonine → 2-Oxobutanoate + Ammonium  (cytosol)
   Genes: Aliivibrio_sp._A13_bc59__testmultiplegenomes.RAST.CDS.2305

18. 3-Phospho-D-glycerateNAD+ 2-oxidoreductase (PGCDr)
   3-Phospho-D-glycerate + Nicotinamide adenine dinucleotide ⇌ 3-phosphonatooxypyruvate(3-) + proton + Nicotinamide adenine dinucleotide - reduced  (cytosol)
   Genes: Aliivibrio_sp._A13_bc59__testmultiplegenomes.RAST.CDS.1825

19. Phosphoserine Transaminase (PSERT), EC 2.6.1.52
   3-phosphonatooxypyruvate(3-) + L-glutamate → 2-Oxoglutarate + O-Phospho-L-serine  (cytosol)
   Genes: Aliivibrio_sp._A13_bc59__testmultiplegenomes.RAST.CDS.479

20. Phosphoserine Phosphatase (L-Serine) (PSP_L), EC 3.1.3.3
   Water + O-Phospho-L-serine → hydrogenphosphate + L-serine  (cytosol)
   Genes: Aliivibrio_sp._A13_bc59__testmultiplegenomes.RAST.CDS.3360 or Aliivibrio_sp._A13_bc59__testmultiplegenomes.RAST.CDS.67

21. glycine hydroxymethyltransferase (GHMT2)
   L-serine + 5,6,7,8-Tetrahydrofolate → Glycine + Water + 5,10-Methylenetetrahydrofolate  (cytosol)
   Genes: Aliivibrio_sp._A13_bc59__testmultiplegenomes.RAST.CDS.267

22. serine-pyruvate aminotransferase (SPTc), EC 2.6.1.51
   Pyruvate + L-serine ⇌ L-alanine + 3-hydroxypyruvate  (cytosol)
   Genes: Aliivibrio_sp._A13_bc59__testmultiplegenomes.RAST.CDS.1969

23. glycerate dehydrogenase (GLYD)
   proton + 3-hydroxypyruvate + Nicotinamide adenine dinucleotide - reduced ⇌ D-glycerate + Nicotinamide adenine dinucleotide  (cytosol)
   Genes: Aliivibrio_sp._A13_bc59__testmultiplegenomes.RAST.CDS.2154

24. d_Serine deaminase (SERD_D), EC 4.3.1.18
   D-serine → Ammonium + Pyruvate  (cytosol)
   Genes: Aliivibrio_sp._A13_bc59__testmultiplegenomes.RAST.CDS.3246

25. L-allo-Threonine Aldolase (THRA2i)
   L-Allo-threonine → Acetaldehyde + Glycine  (cytosol)
   Genes: Aliivibrio_sp._A13_bc59__testmultiplegenomes.RAST.CDS.4105

Genes: Aliivibrio_sp._A13_bc59__testmultiplegenomes.RAST.CDS.3717, Aliivibrio_sp._A13_bc59__testmultiplegenomes.RAST.CDS.1435, Aliivibrio_sp._A13_bc59__testmultiplegenomes.RAST.CDS.1379, Aliivibrio_sp._A13_bc59__testmultiplegenomes.RAST.CDS.3343, Aliivibrio_sp._A13_bc59__testmultiplegenomes.RAST.CDS.1837, Aliivibrio_sp._A13_bc59__testmultiplegenomes.RAST.CDS.1970, Aliivibrio_sp._A13_bc59__testmultiplegenomes.RAST.CDS.98, Aliivibrio_sp._A13_bc59__testmultiplegenomes.RAST.CDS.2006, Aliivibrio_sp._A13_bc59__testmultiplegenomes.RAST.CDS.1971, Aliivibrio_sp._A13_bc59__testmultiplegenomes.RAST.CDS.3385, Aliivibrio_sp._A13_bc59__testmultiplegenomes.RAST.CDS.3384, Aliivibrio_sp._A13_bc59__testmultiplegenomes.RAST.CDS.686, Aliivibrio_sp._A13_bc59__testmultiplegenomes.RAST.CDS.3245, Aliivibrio_sp._A13_bc59__testmultiplegenomes.RAST.CDS.3242, Aliivibrio_sp._A13_bc59__testmultiplegenomes.RAST.CDS.500, Aliivibrio_sp._A13_bc59__testmultiplegenomes.RAST.CDS.773, Aliivibrio_sp._A13_bc59__testmultiplegenomes.RAST.CDS.3772, Aliivibrio_sp._A13_bc59__testmultiplegenomes.RAST.CDS.3773, Aliivibrio_sp._A13_bc59__testmultiplegenomes.RAST.CDS.3775, Aliivibrio_sp._A13_bc59__testmultiplegenomes.RAST.CDS.2045, Aliivibrio_sp._A13_bc59__testmultiplegenomes.RAST.CDS.267, Aliivibrio_sp._A13_bc59__testmultiplegenomes.RAST.CDS.4242, Aliivibrio_sp._A13_bc59__testmultiplegenomes.RAST.CDS.2154, Aliivibrio_sp._A13_bc59__testmultiplegenomes.RAST.CDS.1836, Aliivibrio_sp._A13_bc59__testmultiplegenomes.RAST.CDS.1825, Aliivibrio_sp._A13_bc59__testmultiplegenomes.RAST.CDS.479, Aliivibrio_sp._A13_bc59__testmultiplegenomes.RAST.CDS.3360, Aliivibrio_sp._A13_bc59__testmultiplegenomes.RAST.CDS.67, Aliivibrio_sp._A13_bc59__testmultiplegenomes.RAST.CDS.3246, Aliivibrio_sp._A13_bc59__testmultiplegenomes.RAST.CDS.1969, Aliivibrio_sp._A13_bc59__testmultiplegenomes.RAST.CDS.4105, Aliivibrio_sp._A13_bc59__testmultiplegenomes.RAST.CDS.4243, Aliivibrio_sp._A13_bc59__testmultiplegenomes.RAST.CDS.2305, Aliivibrio_sp._A13_bc59__testmultiplegenomes.RAST.CDS.1835